One subsystem of manualGapfilling (sysbiolux/ISB705MetabolicNetworkModeling), a genome-scale metabolic model of Arabidopsis thaliana: 3 reactions and 3 genes.

1. 2-Acetolactate pyruvate-lyase (carboxylating)
   2 Pyruvate_c -> 2-Acetolactate + CO2_c  (unknownCompartment3)
   Genes: CSR1 [AT3G48560]

2. 2,3-Dihydroxy-3-methylbutanoate:NADP+ oxidoreductase (isomerizing)
   2-Acetolactate + H+_c + NADPH -> 2,3-Dihydroxy-3-methylbutanoate + NADP+  (unknownCompartment3)
   Genes: AT3G58610

3. 2,3-Dihydroxy-3-methylbutanoate hydro-lyase
   2,3-Dihydroxy-3-methylbutanoate -> 3-Methyl-2-oxobutanoic acid + H2O_c  (unknownCompartment3)
   Genes: AT3G23940

Subsystem: Pantothenate and CoA biosynthesis